Path2Models BMID000000141029: Amino sugar and nucleotide sugar metabolism
Organism: Burkholderia pseudomallei (strain 1710b)
38 reactions and 72 genes.
The model assigns no subsystems; reactions are grouped by the KEGG pathway of their KEGG reaction, so a group may be only a fragment of its pathway. Arrows are two-way because the pipeline did not curate directions.

1. GDP-mannose 4,6-hydro-lyase (GDP-4-dehydro-6-deoxy-D-mannose-forming), EC 4.2.1.47
   H2O + GDP-4-dehydro-6-deoxy-alpha-D-mannose(2-) <=> GDP-alpha-D-mannose  (intracellular)
   Genes: BURPS1710b_3293 or BURPS1710b_A0758 or MetaCyc_GBYB_4556_MONOMER or MetaCyc_GBYB_3294_MONOMER

2. GTP:alpha-D-mannose-1-phosphate guanylyltransferase, EC 2.7.7.13
   H(+) + GTP + alpha-D-mannose 1-phosphate(2-) <=> diphosphate(3-) + GDP-alpha-D-mannose  (intracellular)
   Genes: BURPS1710b_0808 or BURPS1710b_3304 or BURPS1710b_A0919 or MetaCyc_GBYB_4717_MONOMER or MetaCyc_GBYB_808_MONOMER or MetaCyc_GBYB_3304_MONOMER

3. GDP:D-mannose-1-phosphate guanylyltransferase, EC 2.7.7.22
   H(+) + GDP-alpha-D-mannose + phosphate <=> H(+) + GDP(2-) + alpha-D-mannose 1-phosphate(2-)  (intracellular)
   Genes: BURPS1710b_0808 or BURPS1710b_3304 or BURPS1710b_A0919 or MetaCyc_GBYB_4717_MONOMER or MetaCyc_GBYB_808_MONOMER or MetaCyc_GBYB_3304_MONOMER

4. D-mannose 6-phosphate 1,6-phosphomutase, EC 5.4.2.8
   alpha-D-mannose 1-phosphate(2-) <=> D-mannopyranose 6-phosphate(2-)  (intracellular)
   Genes: BURPS1710b_3143

5. D-mannose-6-phosphate aldose-ketose-isomerase, EC 5.3.1.8
   beta-D-fructofuranose 6-phosphate(2-) <=> D-mannopyranose 6-phosphate(2-)  (intracellular)
   Genes: BURPS1710b_0808 or BURPS1710b_3304 or BURPS1710b_A0919 or BURPS1710b_A1747

6. UTP:alpha-D-glucose-1-phosphate uridylyltransferase, EC 2.7.7.9
   H(+) + diphosphate(3-) + UDP-D-glucose(2-) <=> H(+) + UTP (3-) + alpha-D-glucose 1-phosphate(2-)  (intracellular)
   Genes: BURPS1710b_1845 or BURPS1710b_3261 or BURPS1710b_A0749 or MetaCyc_GBYB_4547_MONOMER or MetaCyc_GBYB_1845_MONOMER or MetaCyc_GBYB_3261_MONOMER

7. alpha-D-Glucose 1-phosphate 1,6-phosphomutase, EC 5.4.2.10, 5.4.2.2, 5.4.2.5, 5.4.2.6, 5.4.2.8
   alpha-D-glucose 6-phosphate(2-) <=> alpha-D-glucose 1-phosphate(2-)  (intracellular)
   Genes: BURPS1710b_3143 or MetaCyc_GBYB_3143_MONOMER

8. CTP:alpha-D-glucose-1-phosphate cytidylyltransferase, EC 2.7.7.33
   H(+) + diphosphate(3-) + CDP-D-glucose(2-) <=> H(+) + CTP(3-) + alpha-D-glucose 1-phosphate(2-)  (intracellular)
   Genes: BURPS1710b_A1961 or MetaCyc_GBYB_5759_MONOMER

9. ATP:alpha-D-glucose-1-phosphate adenylyltransferase, EC 2.7.7.27
   H(+) + ATP + alpha-D-glucose 1-phosphate(2-) <=> diphosphate(3-) + ADP-D-glucose  (intracellular)
   Genes: MetaCyc_GBYB_5865_MONOMER

10. UTP:N-acetyl-alpha-D-glucosamine-1-phosphate uridylyltransferase, EC 2.7.7.23
   H(+) + diphosphate(3-) + UDP-N-acetyl-alpha-D-glucosamine(2-) <=> H(+) + UTP (3-) + N-acetyl-alpha-D-glucosamine 1-phosphate(2-)  (intracellular)
   Genes: BURPS1710b_0518 or MetaCyc_GBYB_518_MONOMER

11. Acetyl-CoA:D-glucosamine-1-phosphate N-acetyltransferase, EC 2.3.1.157
   H(+) + CoA + N-acetyl-alpha-D-glucosamine 1-phosphate(2-) <=> acetyl-CoA(4-) + alpha-D-glucosamine 1-phosphate(1-)  (intracellular)
   Genes: BURPS1710b_0518 or MetaCyc_GBYB_518_MONOMER

12. acetyl-CoA:D-glucosamine-6-phosphate N-acetyltransferase, EC 2.3.1.4
   H(+) + CoA + N-acetyl-D-glucosamine 6-phosphate <=> acetyl-CoA(4-) + 2-ammonio-2-deoxy-D-glucopyranose 6-phosphate(1-)  (intracellular)
   Genes: BURPS1710b_0721

13. L-glutamine:D-fructose-6-phosphate isomerase (deaminating), EC 2.6.1.16
   L-glutamine zwitterion + beta-D-fructofuranose 6-phosphate(2-) <=> 2-ammonio-2-deoxy-D-glucopyranose 6-phosphate(1-) + L-glutamate  (intracellular)
   Genes: BURPS1710b_0517 or BURPS1710b_1560 or BURPS1710b_A1120 or MetaCyc_GBYB_4918_MONOMER or MetaCyc_GBYB_517_MONOMER or MetaCyc_GBYB_1560_MONOMER

14. N-Acetyl-D-glucosamine-6-phosphate amidohydrolase, EC 3.5.1.25
   H2O + N-acetyl-D-glucosamine 6-phosphate <=> acetate + 2-ammonio-2-deoxy-D-glucopyranose 6-phosphate(1-)  (intracellular)
   Genes: BURPS1710b_0721 or MetaCyc_GBYB_720_MONOMER

15. Chitin amidohydrolase, EC 3.5.1.41
   H2O + chitin <=> acetate + chitosan  (intracellular)
   Genes: BURPS1710b_2533

16. D-Glucosamine 1-phosphate 1,6-phosphomutase, EC 5.4.2.10, 5.4.2.2
   alpha-D-glucosamine 1-phosphate(1-) <=> 2-ammonio-2-deoxy-D-glucopyranose 6-phosphate(1-)  (intracellular)
   Genes: BURPS1710b_1617 or MetaCyc_GBYB_1617_MONOMER

17. D-glucosamine-6-phosphate aminohydrolase (ketol isomerizing), EC 3.5.99.6
   H2O + 2-ammonio-2-deoxy-D-glucopyranose 6-phosphate(1-) <=> NH4(+) + beta-D-fructofuranose 6-phosphate(2-)  (intracellular)
   Genes: BURPS1710b_0517 or BURPS1710b_1560 or BURPS1710b_A1120

18. alpha-D-Glucose 6-phosphate ketol-isomerase, EC 5.3.1.9
   beta-D-fructofuranose 6-phosphate(2-) <=> alpha-D-glucose 6-phosphate(2-)  (intracellular)
   Genes: BURPS1710b_2466 or MetaCyc_GBYB_2466_MONOMER

19. ATP:alpha-D-glucose 6-phosphotransferase, EC 2.7.1.1, 2.7.1.2
   H(+) + alpha-D-glucose 6-phosphate(2-) + ADP <=> ATP + alpha-D-glucose  (intracellular)
   Genes: BURPS1710b_3090

20. Polyphosphate:D-glucose 6-phosphotransferase, EC 2.7.1.63
   an oligophosphate + alpha-D-glucose <=> an oligophosphate + alpha-D-glucose 6-phosphate(2-)  (intracellular)
   Genes: BURPS1710b_3090

21. ATP:D-fructose 6-phosphotransferase, EC 2.7.1.1, 2.7.1.4
   H(+) + ADP + beta-D-fructofuranose 6-phosphate(2-) <=> beta-D-fructofuranose + ATP  (intracellular)
   Genes: BURPS1710b_0526 or BURPS1710b_1032 or MetaCyc_GBYB_526_MONOMER or MetaCyc_GBYB_1032_MONOMER

22. UDP-glucose:alpha-D-galactose-1-phosphate uridylyltransferase, EC 2.7.7.12
   alpha-D-galactose 1-phosphate(2-) + UDP-D-glucose(2-) <=> alpha-D-glucose 1-phosphate(2-) + UDP-alpha-D-galactose  (intracellular)

23. UDP-glucose 4-epimerase, EC 5.1.3.2
   UDP-D-glucose(2-) <=> UDP-alpha-D-galactose  (intracellular)
   Genes: BURPS1710b_3147 or BURPS1710b_3152 or BURPS1710b_3157 or MetaCyc_GBYB_3148_MONOMER or MetaCyc_GBYB_3152_MONOMER

24. UDP-N-acetyl-D-glucosamine 2-epimerase, EC 3.2.1.-, 3.2.1.183, 5.1.3.14
   H2O + UDP-N-acetyl-alpha-D-glucosamine(2-) <=> H(+) + UDP + N-acetyl-alpha-D-mannosamine  (intracellular)
   Genes: BURPS1710b_A1131

25. UDP-4-deoxy-4-formamido-L-arabinose:undecaprenyl-phosphate 4-deoxy-4-formamido-L-arabinosyltransferase, EC 2.4.2.-, 2.7.8.30, 2.7.8.-
   UDP-4-deoxy-4-formamido-beta-L-arabinose + ditrans,octacis-undecaprenyl phosphate <=> 4-deoxy-4-formamido-alpha-L-arabinopyranosyl di-trans,octa-cis-undecaprenyl phosphate + UDP  (intracellular)
   Genes: BURPS1710b_2402

26. UDP-N-acetyl-D-glucosamine 2-epimerase, EC 5.1.3.14
   UDP-N-acetyl-alpha-D-glucosamine(2-) <=> UDP-N-acetyl-alpha-D-mannosamine  (intracellular)
   Genes: BURPS1710b_A1131 or MetaCyc_GBYB_4929_MONOMER

27. Phosphoenolpyruvate:UDP-N-acetyl-D-glucosamine 1-carboxyvinyl-transferase, EC 2.5.1.7
   UDP-N-acetyl-alpha-D-glucosamine(2-) + phosphoenolpyruvate <=> UDP-N-acetyl-3-O-(1-carboxylatovinyl)-alpha-D-glucosamine + phosphate  (intracellular)
   Genes: BURPS1710b_3695 or BURPS1710b_A2596 or MetaCyc_GBYB_6394_MONOMER or MetaCyc_GBYB_3694_MONOMER

28. UDP-N-acetylmuramate:NADP+ oxidoreductase, EC 1.1.1.158
   H(+) + NADH(2-) + UDP-N-acetyl-3-O-(1-carboxylatovinyl)-alpha-D-glucosamine <=> UDP-N-acetyl-alpha-D-muramate + NAD(+)  (intracellular)
   Genes: BURPS1710b_1072

29. UDP-glucose:NAD+ 6-oxidoreductase, EC 1.1.1.22
   H2O + UDP-D-glucose(2-) + 2 NAD(+) <=> 3 H(+) + 2 NADH(2-) + UDP-alpha-D-glucuronate(3-)  (intracellular)
   Genes: BURPS1710b_2988 or BURPS1710b_A0917 or MetaCyc_GBYB_4715_MONOMER or MetaCyc_GBYB_2988_MONOMER

30. CDP-4-dehydro-3,6-dideoxy-D-glucose:NAD+ 3-oxydoreductase, EC 1.17.1.1
   H(+) + NADH(2-) + CDP-4-dehydro-6-deoxy-D-glucose(2-) <=> CDP-4-dehydro-3,6-dideoxy-D-glucose(2-) + H2O + NAD(+)  (intracellular)
   Genes: BURPS1710b_1151 or BURPS1710b_A1963

31. CDP-4-dehydro-3,6-dideoxy-D-glucose:NADP+ 3-oxydoreductase, EC 1.17.1.1
   H(+) + CDP-4-dehydro-6-deoxy-D-glucose(2-) + NADPH <=> CDP-4-dehydro-3,6-dideoxy-D-glucose(2-) + H2O + NADP(+)  (intracellular)
   Genes: BURPS1710b_1151 or BURPS1710b_A1963

32. UDP-N-acetylmuramate:NADP+ oxidoreductase, EC 1.1.1.158
   H(+) + UDP-N-acetyl-3-O-(1-carboxylatovinyl)-alpha-D-glucosamine + NADPH <=> NADP(+) + UDP-N-acetyl-alpha-D-muramate  (intracellular)
   Genes: BURPS1710b_1072 or MetaCyc_GBYB_1072_MONOMER

33. chitobiose N-acetylglucosaminohydrolase, EC 3.2.1.52
   N,N'-diacetylchitobiose + H2O <=> 2 N-acetyl-D-glucosamine  (intracellular)
   Genes: BURPS1710b_0725 or BURPS1710b_1807 or BURPS1710b_2889 or MetaCyc_GBYB_726_MONOMER or MetaCyc_GBYB_1808_MONOMER or MetaCyc_GBYB_2889_MONOMER

34. D-Mannitol:NAD+ 2-oxidoreductase, EC 3.2.1.14
   H2O + chitin <=> N-acetyl-D-glucosamine + chitin  (intracellular)
   Genes: BURPS1710b_2109

35. [1,4-(N-Acetyl-beta-D-glucosaminyl)]n glycanohydrolase, EC 3.2.1.14
   H2O + chitin <=> N-acetyl-D-glucosaminide + chitin  (intracellular)
   Genes: BURPS1710b_2109

36. Protein-N(pai)-phosphohistidine:sugar N(pai)-phosphotransferase, EC 2.7.1.69
   2 H(+) + N-acetyl-D-glucosamine 6-phosphate + Protein histidine <=> N-acetyl-D-glucosamine + Protein N(pi)-phospho-L-histidine  (intracellular)
   Genes: BURPS1710b_0724

37. CDPglucose 4,6-hydro-lyase, EC 4.2.1.45
   CDP-4-dehydro-6-deoxy-D-glucose(2-) + H2O <=> CDP-D-glucose(2-)  (intracellular)
   Genes: BURPS1710b_A1962 or MetaCyc_GBYB_5760_MONOMER

38. N-acetylmuramate 6-phosphate hydro-lyase (N-acetyl-D-glucosamine 6-phosphate forming), EC 4.2.1.126
   (R)-lactate + N-acetyl-D-glucosamine 6-phosphate <=> N-acetyl-beta-muramate 6-phosphate + H2O  (intracellular)